# beta-Alanine metabolism - Acidipropionibacterium acidipropionici CGMCC 1.2230
KEGG pathway aaci00410
Organism: Acidipropionibacterium acidipropionici CGMCC 1.2230 (Prokaryotes > Bacteria > Actinomycetota > Acidipropionibacterium)
The steps and any description are KEGG's general ones. This genome's genes are matched to them by orthology.
Class: Metabolism > Metabolism of other amino acids

Reactions
* 3-Oxopropanoate => Acetyl-CoA. 3-Oxopropanoate + CoA + NAD+ <=> Acetyl-CoA + CO2 + NADH + H+ (R00705, EC 1.2.1.18, 1.2.1.27). Catalysed by malonate-semialdehyde dehydrogenase (acetylating) / methylmalonate-semialdehyde dehydrogenase: ASQ49_04420, ASQ49_05165.
* 3-Oxopropanoate => Acetyl-CoA. 3-Oxopropanoate + CoA + NADP+ <=> Acetyl-CoA + CO2 + NADPH + H+ (R00706, EC 1.2.1.18). Catalysed by malonate-semialdehyde dehydrogenase (acetylating) / methylmalonate-semialdehyde dehydrogenase: ASQ49_04420, ASQ49_05165.
* beta-Alanine <=> 3-Oxopropanoate. beta-Alanine + 2-Oxoglutarate <=> 3-Oxopropanoate + L-Glutamate (R00908, EC 2.6.1.19, 2.6.1.55). Catalysed by 4-aminobutyrate aminotransferase: ASQ49_06555; 4-aminobutyrate aminotransferase / (S)-3-amino-2-methylpropionate transaminase / 5-aminovalerate transaminase: ASQ49_15265; taurine---2-oxoglutarate transaminase: ASQ49_07085.
* L-Aspartate => beta-Alanine. L-Aspartate <=> beta-Alanine + CO2 (R00489, EC 4.1.1.15). Catalysed by glutamate decarboxylase: ASQ49_13920.
* 3-Ureidopropionate <=> beta-Alanine. 3-Ureidopropionate + H2O <=> beta-Alanine + CO2 + Ammonia (R00905, EC 3.5.1.6). Catalysed by beta-ureidopropionase / N-carbamoyl-L-amino-acid hydrolase: ASQ49_02975.

Compounds on the reference map, across all species
Acetyl-CoA; L-Aspartate; Malonyl-CoA; beta-Alanine; Propanoyl-CoA; Uracil; L-Histidine; 3-Oxopropanoate; Spermidine; 4-Aminobutanoate; Malonate; Carnosine; 5,6-Dihydrouracil; 4-Aminobutyraldehyde; Spermine; Propynoate; Pantothenate; Propenoyl-CoA; 1,3-Diaminopropane; 3-Hydroxypropanoate; N-Acetyl-beta-alanine; beta-Alanyl-N(pi)-methyl-L-histidine; beta-Alanyl-CoA; 3-Ureidopropionate; D-4'-Phosphopantothenate; Quinolinate; beta-Alanyl-L-arginine; beta-Alanyl-L-lysine; 3-Aminopropanal; 3-Hydroxypropionyl-CoA; beta-Nitropropanoate; 3-Aminopropiononitrile

Related pathways
* Fatty acid biosynthesis; Pyrimidine metabolism; Alanine, aspartate and glutamate metabolism; Arginine and proline metabolism; Cyanoamino acid metabolism; Propanoate metabolism; Pantothenate and CoA biosynthesis
